AGORA2 Streptococcus agalactiae MRI Z1 212: Pentose phosphate pathway
Organism: Streptococcus agalactiae MRI Z1 212
19 reactions and 36 genes.

1. 5-dehydro-D-gluconate reductase, EC 1.1.1.69
   5-Dehydro-D-gluconate + H+ + NADPH <=> D-gluconate + NADP+  (cytosol)
   Genes: dhuD

2. Deoxyribokinase, EC 2.7.1.15
   ATP + 2-deoxy-D-ribose => 2-deoxy-D-ribose 5-phosphate(2-) + ADP + H+  (cytosol)
   Genes: SAG0160_RS111305 or WP_000065863.1

3. 2-Deoxy-D-ribose-5-phosphate acetaldehyde-lyase, EC 4.1.2.4
   2-deoxy-D-ribose 5-phosphate(2-) <=> Acetaldehyde + Glyceraldehyde 3-phosphate  (cytosol)
   Genes: SAG0160_RS111545

4. 2-dehydro-3-deoxy-D-gluconate-6-phosphate, EC 4.1.2.14
   2-Dehydro-3-deoxy-D-gluconate 6-phosphate <=> Glyceraldehyde 3-phosphate + Pyruvate  (cytosol)
   Genes: 1154875.3.284_1.peg or 1154875.3.692_1.peg

5. Transaldolase, EC 2.2.1.2
   Glyceraldehyde 3-phosphate + Sedoheptulose 7-phosphate <=> D-Erythrose 4-phosphate + D-Fructose 6-phosphate  (cytosol)
   Genes: 1154875.3.1764_41.peg or 1154875.3.1841_41.peg

6. Sedoheptulose 1,7-bisphosphate D-glyceraldehyde-3-phosphate-lyase, EC 4.1.2.13
   Sedoheptulose 1,7-bisphosphate <=> Dihydroxyacetone phosphate + D-Erythrose 4-phosphate  (cytosol)
   Genes: SAG0160_RS111265

7. Transketolase, EC 2.2.1.1
   D-Erythrose 4-phosphate + D-xylulose 5-phosphate(2-) <=> D-Fructose 6-phosphate + Glyceraldehyde 3-phosphate  (cytosol)
   Genes: 1154875.3.100_43.peg or 1154875.3.1240_42.peg or 1154875.3.1763_42.peg or 1154875.3.99_44.peg

8. Transketolase, EC 2.2.1.1
   alpha-D-Ribose 5-phosphate + D-xylulose 5-phosphate(2-) <=> Glyceraldehyde 3-phosphate + Sedoheptulose 7-phosphate  (cytosol)
   Genes: 1154875.3.100_43.peg or 1154875.3.1240_42.peg or 1154875.3.1763_42.peg or 1154875.3.99_44.peg

9. ATPSedoheptulose 7-phosphate 1-phosphotransferase, EC 2.7.1.11
   ATP + Sedoheptulose 7-phosphate => ADP + H+ + Sedoheptulose 1,7-bisphosphate  (cytosol)
   Genes: (WP_000820832.1 or SAG0160_RS116920) or SAG0160_RS120085

10. 2-Deoxy-D-Ribose 1-Phosphate 1, 5-Phosphomutase Ec:5.4.2.7
   2-Deoxy-D-ribose 1-phosphate <=> 2-deoxy-D-ribose 5-phosphate(2-)  (cytosol)
   Genes: WP_000313685.1_B or WP_000077186.1 or SAG0160_RS111540 or WP_000313685.1_A or SAG0160_RS119370 or SAG0160_RS120165

11. ATP:Sedoheptulose 1-Phosphotransferase, EC 2.7.1.3
   Sedoheptulose + ATP <=> Sedoheptulose 1-phosphate + ADP + H+  (cytosol)
   Genes: SAG0160_RS116875

12. Phosphopentomutase, EC 5.4.2.-, 5.4.2.2, 5.4.2.7
   alpha-D-Ribose 1-phosphate <=> alpha-D-Ribose 5-phosphate  (cytosol)
   Genes: SAG0160_RS111540 or WP_000313685.1_A or WP_000313685.1_B or WP_000077186.1 or SAG0160_RS119370 or SAG0160_RS120165

13. Phosphoribosylpyrophosphate Synthetase, EC 2.7.6.1
   ATP + alpha-D-Ribose 5-phosphate <=> AMP + H+ + 5-Phospho-alpha-D-ribose 1-diphosphate  (cytosol)
   Genes: SAG0160_RS120560 or SAG0160_RS116105

14. Ribose-5-Phosphate Isomerase, EC 5.3.1.6
   alpha-D-Ribose 5-phosphate <=> D-ribulose 5-phosphate(2-)  (cytosol)
   Genes: 1154875.3.9_39.peg

15. Ribulose 5-Phosphate 3-Epimerase, EC 5.1.3.1
   D-ribulose 5-phosphate(2-) <=> D-xylulose 5-phosphate(2-)  (cytosol)
   Genes: (SAG0160_RS112900 or SAG0160_RS112700 or WP_000106178.1) or (SAG0160_RS121185 or WP_000139159.1)

16. D-Xylulose 5-phosphate D-glyceraldehyde-3-phosphate-lyase, EC 4.1.2.22
   phosphate + D-xylulose 5-phosphate(2-) => Acetyl phosphate + Glyceraldehyde 3-phosphate + H2O  (cytosol)
   Genes: SAG0160_RS112595 or WP_001288414.1

17. Ribokinase, EC 2.7.1.15
   ATP + D-ribose => ADP + H+ + alpha-D-Ribose 5-phosphate  (cytosol)
   Genes: SAG0160_RS111305 or WP_000065863.1

18. D-Ribulokinase, EC 2.7.1.47
   ATP + D-ribulose => ADP + H+ + D-ribulose 5-phosphate(2-)  (cytosol)
   Genes: WP_000280417.1 or SAG0160_RS117275

19. Xylulokinase, EC 2.7.1.17
   ATP + D-xylulose => ADP + H+ + D-xylulose 5-phosphate(2-)  (cytosol)
   Genes: SAG0160_RS112575

Genes: dhuD, SAG0160_RS111305, WP_000065863.1, SAG0160_RS111545, 1154875.3.284_1.peg, 1154875.3.692_1.peg, SAG0160_RS111265, SAG0160_RS116875, WP_000820832.1, SAG0160_RS116920, SAG0160_RS120085, SAG0160_RS111540, WP_000313685.1_A, WP_000313685.1_B, WP_000077186.1, SAG0160_RS119370, SAG0160_RS120165, SAG0160_RS120560, SAG0160_RS116105, WP_000280417.1, SAG0160_RS117275, SAG0160_RS112900, SAG0160_RS112700, WP_000106178.1, SAG0160_RS121185, WP_000139159.1, 1154875.3.9_39.peg, 1154875.3.1764_41.peg, 1154875.3.1841_41.peg, 1154875.3.100_43.peg, 1154875.3.1240_42.peg, 1154875.3.1763_42.peg, 1154875.3.99_44.peg, SAG0160_RS112595, WP_001288414.1, SAG0160_RS112575